Carbon metabolism - Ruminococcus bicirculans (ex Wegman et al. 2014)
KEGG pathway rus01200
Organism: Ruminococcus bicirculans (ex Wegman et al. 2014) (Prokaryotes > Bacteria > Clostridia > Ruminococcus)
The steps and any description are KEGG's general ones. This genome's genes are matched to them by orthology.
Only part of this genome's gene assignments is listed here.
Class: Pathway map

[Glycolysis (Embden-Meyerhof pathway), glucose => pyruvate (module M00001, complete in this genome)]
Step 1: alpha-D-Glucose => alpha-D-Glucose 6-phosphate. ATP + alpha-D-Glucose <=> ADP + alpha-D-Glucose 6-phosphate (R01786, EC 2.7.1.2). Catalysed by glucokinase: RBI_I00687.
Step 2: alpha-D-Glucose 6-phosphate <=> D-Fructose 6-phosphate (R13199, EC 5.3.1.9). Catalysed by glucose-6-phosphate isomerase: pgi (RBI_II00026).
Step 3: D-Fructose 6-phosphate => D-Fructose 1,6-bisphosphate. ATP + D-Fructose 6-phosphate <=> ADP + D-Fructose 1,6-bisphosphate (R00756, EC 2.7.1.11). Catalysed by 6-phosphofructokinase 1: pfkA1 (RBI_II00270); ATP-dependent phosphofructokinase / diphosphate-dependent phosphofructokinase: pfkA3 (RBI_I00423), pfkA2 (RBI_I00712).
Step 4: D-Fructose 1,6-bisphosphate <=> Glycerone phosphate + D-Glyceraldehyde 3-phosphate (R01068, EC 4.1.2.13). Catalysed by fructose-bisphosphate aldolase, class II: fba (RBI_I00879).
Step 5: Glycerone phosphate <=> D-Glyceraldehyde 3-phosphate. D-Glyceraldehyde 3-phosphate <=> Glycerone phosphate (R01015, EC 5.3.1.1). Catalysed by triosephosphate isomerase (TIM): tpiA (RBI_II00639).
Step 6: D-Glyceraldehyde 3-phosphate <=> 3-Phospho-D-glyceroyl phosphate. D-Glyceraldehyde 3-phosphate + Orthophosphate + NAD+ <=> 3-Phospho-D-glyceroyl phosphate + NADH + H+ (R01061, EC 1.2.1.12). Catalysed by glyceraldehyde 3-phosphate dehydrogenase (phosphorylating): gap (RBI_II00643).
Step 7: 3-Phospho-D-glyceroyl phosphate <=> 3-Phospho-D-glycerate. ATP + 3-Phospho-D-glycerate <=> ADP + 3-Phospho-D-glyceroyl phosphate (R01512, EC 2.7.2.3). Catalysed by phosphoglycerate kinase: pgk (RBI_II00637).
Step 8: 3-Phospho-D-glycerate <=> 2-Phospho-D-glycerate. 2-Phospho-D-glycerate <=> 3-Phospho-D-glycerate (R01518, EC 5.4.2.12). Catalysed by 2,3-bisphosphoglycerate-independent phosphoglycerate mutase: gpmI (RBI_II00641).
Step 9: 2-Phospho-D-glycerate <=> Phosphoenolpyruvate. 2-Phospho-D-glycerate <=> Phosphoenolpyruvate + H2O (R00658, EC 4.2.1.11). Catalysed by enolase 1/2/3: eno (RBI_I01135).
Step 10: Phosphoenolpyruvate => Pyruvate. ATP + Pyruvate <=> ADP + Phosphoenolpyruvate (R00200, EC 2.7.1.40). Catalysed by pyruvate kinase: pykF (RBI_II00008).

[Serine biosynthesis, glycerate-3P => serine (module M00020, complete in this genome)]
Step 1: 3-Phospho-D-glycerate => 3-Phosphonooxypyruvate. 3-Phospho-D-glycerate + NAD+ <=> 3-Phosphonooxypyruvate + NADH + H+ (R01513, EC 1.1.1.95). Catalysed by D-3-phosphoglycerate dehydrogenase / 2-oxoglutarate reductase: serA (RBI_I01730).
Step 2: 3-Phosphonooxypyruvate => O-Phospho-L-serine. O-Phospho-L-serine + 2-Oxoglutarate <=> 3-Phosphonooxypyruvate + L-Glutamate (R04173, EC 2.6.1.52). Catalysed by phosphoserine aminotransferase: serC (RBI_I01731).
Step 3: O-Phospho-L-serine => L-Serine. O-Phospho-L-serine + H2O <=> L-Serine + Orthophosphate (R00582, EC 3.1.3.3). Catalysed by phosphoserine / homoserine phosphotransferase: thrH (RBI_I00817).

[Citrate cycle, first carbon oxidation, oxaloacetate => 2-oxoglutarate (module M00010, complete in this genome)]
Step 1: Oxaloacetate + Acetyl-CoA <=> Citrate. Citrate + CoA <=> Acetyl-CoA + H2O + Oxaloacetate (R00351, EC 2.3.3.1). Catalysed by citrate synthase: RBI_II00109.
Step 2: Citrate => Isocitrate. Citrate <=> cis-Aconitate + H2O (R01325, EC 4.2.1.3). Catalysed by aconitate hydratase: citB (RBI_I01387). Then: Isocitrate <=> cis-Aconitate + H2O (R01900, EC 4.2.1.3). Catalysed by aconitate hydratase: citB. Alternatively: Citrate <=> Isocitrate (R01324, EC 4.2.1.3). Catalysed by aconitate hydratase: citB.
Step 3: Isocitrate => 2-Oxoglutarate. Isocitrate + NADP+ <=> Oxalosuccinate + NADPH + H+ (R01899, EC 1.1.1.42). Catalysed by isocitrate dehydrogenase: icd (RBI_I01385). Then: Oxalosuccinate <=> 2-Oxoglutarate + CO2 (R00268, EC 1.1.1.42). Catalysed by isocitrate dehydrogenase: icd. Alternatively: Isocitrate + NADP+ <=> 2-Oxoglutarate + CO2 + NADPH + H+ (R00267, EC 1.1.1.42). Catalysed by isocitrate dehydrogenase: icd.

[Cysteine biosynthesis, serine => cysteine (module M00021, complete in this genome)]
Step 1: L-Serine => O-Acetyl-L-serine. L-Serine + Acetyl-CoA <=> O-Acetyl-L-serine + CoA (R00586, EC 2.3.1.30). Catalysed by serine O-acetyltransferase: cysE (RBI_II00120).
Step 2: O-Acetyl-L-serine + Hydrogen sulfide => L-Cysteine. O-Acetyl-L-serine + Hydrogen sulfide <=> L-Cysteine + Acetate (R00897, EC 2.5.1.47). Catalysed by cysteine synthase: cysK (RBI_I00675).

[Phosphate acetyltransferase-acetate kinase pathway, acetyl-CoA => acetate (module M00579, complete in this genome)]
Step 1: Acetyl-CoA <=> Acetyl phosphate. Acetyl-CoA + Orthophosphate <=> CoA + Acetyl phosphate (R00230, EC 2.3.1.8). Catalysed by putative phosphotransacetylase: RBI_I00814.
Step 2: Acetyl phosphate <=> Acetate. ATP + Acetate <=> ADP + Acetyl phosphate (R00315, EC 2.7.2.1). Catalysed by acetate kinase: ackA (RBI_I00706).

[Reductive pentose phosphate cycle (Calvin cycle) (module M00165, partly present)]
Step 1: CO2 + D-Ribulose 1,5-bisphosphate => 3-Phospho-D-glycerate. Reaction R00024.
Step 2: 3-Phospho-D-glycerate <=> 3-Phospho-D-glyceroyl phosphate. Reaction R01512 (pgk), as in step 7 of module M00001.
Step 3: 3-Phospho-D-glyceroyl phosphate <=> D-Glyceraldehyde 3-phosphate. Reaction R01061 (gap), as in step 6 of module M00001.
Step 4: D-Glyceraldehyde 3-phosphate <=> Glycerone phosphate. Reaction R01015 (tpiA), as in step 5 of module M00001.
Step 5: D-Glyceraldehyde 3-phosphate + Glycerone phosphate <=> D-Fructose 1,6-bisphosphate. Reaction R01068 (fba), as in step 4 of module M00001.
Step 6: D-Fructose 1,6-bisphosphate => D-Fructose 6-phosphate. Reaction R00762.
Step 7: D-Fructose 6-phosphate + D-Glyceraldehyde 3-phosphate <=> D-Erythrose 4-phosphate + D-Xylulose 5-phosphate (R01067, EC 2.2.1.1). Catalysed by transketolase: tktA (RBI_II00067), tktB (RBI_II00068).
Step 8: D-Erythrose 4-phosphate + Glycerone phosphate => Sedoheptulose 1,7-bisphosphate. Sedoheptulose 1,7-bisphosphate <=> Glycerone phosphate + D-Erythrose 4-phosphate (R01829, EC 4.1.2.13). Catalysed by fructose-bisphosphate aldolase, class II: fba.
Step 9: From the product of step 7: D-Erythrose 4-phosphate + D-Fructose 6-phosphate <=> Sedoheptulose 7-phosphate + D-Glyceraldehyde 3-phosphate. Reaction R08575.
Step 10: From the product of step 8: Sedoheptulose 1,7-bisphosphate => Sedoheptulose 7-phosphate. Reaction R01845.
Step 11: Sedoheptulose 7-phosphate + D-Glyceraldehyde 3-phosphate <=> D-Ribose 5-phosphate + D-Xylulose 5-phosphate (R01641, EC 2.2.1.1). Catalysed by transketolase: tktA, tktB.
Step 12: D-Ribose 5-phosphate <=> D-Ribulose 5-phosphate (R01056, EC 5.3.1.6). Catalysed by ribose 5-phosphate isomerase B: rpiB (RBI_I00451).
Step 13: From the product of step 11: D-Xylulose 5-phosphate <=> D-Ribulose 5-phosphate. D-Ribulose 5-phosphate <=> D-Xylulose 5-phosphate (R01529, EC 5.1.3.1). Catalysed by ribulose-phosphate 3-epimerase: rpe (RBI_I01167), rpe (RBI_I01993).
Step 14: D-Ribulose 5-phosphate => D-Ribulose 1,5-bisphosphate. Reaction R01523.

[Further reactions]
  Acetyl-CoA => Malonyl-CoA. ATP + Acetyl-CoA + HCO3- <=> ADP + Orthophosphate + Malonyl-CoA (R00742, EC 6.4.1.2). Catalysed by acetyl-CoA carboxylase, biotin carboxylase subunit: accC (RBI_I01746); acetyl-CoA carboxylase carboxyl transferase subunit alpha: accA (RBI_I01744); acetyl-CoA carboxylase carboxyl transferase subunit beta: accD (RBI_I01745); acetyl-CoA carboxylase biotin carboxyl carrier protein: fabE (RBI_I01748).
  Fumarate <=> (S)-Malate. (S)-Malate <=> Fumarate + H2O (R01082, EC 4.2.1.2). Catalysed by fumarate hydratase subunit alpha: fumA (RBI_I00100); fumarate hydratase subunit beta: fumA (RBI_I00316).
  Acetyl-CoA <=> Pyruvate. 2 Reduced ferredoxin + Acetyl-CoA + CO2 + 2 H+ <=> 2 Oxidized ferredoxin + Pyruvate + CoA (R01196, EC 1.2.7.1). Catalysed by pyruvate-ferredoxin/flavodoxin oxidoreductase: nifJ (RBI_I02058).
  Acetyl-CoA <=> Pyruvate. Pyruvate + CoA + Oxidized flavodoxin <=> Acetyl-CoA + CO2 + Reduced flavodoxin (R10866, EC 1.2.8.1). Catalysed by pyruvate-ferredoxin/flavodoxin oxidoreductase: nifJ.
  Pyruvate => Phosphoenolpyruvate. ATP + Pyruvate + Orthophosphate <=> AMP + Phosphoenolpyruvate + Diphosphate (R00206, EC 2.7.9.1). Catalysed by pyruvate, orthophosphate dikinase: ppdK (RBI_I00476).
  Glycine => L-Serine. 5,10-Methylenetetrahydrofolate + Glycine + H2O <=> Tetrahydrofolate + L-Serine (R00945, EC 2.1.2.1). Catalysed by glycine hydroxymethyltransferase: glyA (RBI_I01120).
  Hydroxypyruvate => D-Glycerate. D-Glycerate + NAD+ <=> Hydroxypyruvate + NADH + H+ (R01388, EC 1.1.1.29). Catalysed by glycerate dehydrogenase: RBI_I00018.
  (S)-Malate <=> Pyruvate. (S)-Malate + NAD+ <=> Pyruvate + CO2 + NADH + H+ (R00214, EC 1.1.1.38). Catalysed by malate dehydrogenase (oxaloacetate-decarboxylating): sfcA (RBI_I01095).
  Acetate => Acetyl-CoA. ATP + Acetate + CoA <=> AMP + Diphosphate + Acetyl-CoA (R00235, EC 6.2.1.1). Catalysed by acetyl-CoA synthetase: RBI_II00236.
  Formate + Tetrahydrofolate => 10-Formyltetrahydrofolate. Tetrahydrofolate + Formate + ATP <=> ADP + Orthophosphate + 10-Formyltetrahydrofolate (R00943, EC 6.3.4.3). Catalysed by formate--tetrahydrofolate ligase: fhs (RBI_I00446).
  10-Formyltetrahydrofolate => 5,10-Methenyltetrahydrofolate. 5,10-Methenyltetrahydrofolate + H2O <=> 10-Formyltetrahydrofolate + H+ (R01655, EC 3.5.4.9). Catalysed by methylenetetrahydrofolate dehydrogenase (NADP+) / methenyltetrahydrofolate cyclohydrolase: folD (RBI_I01153).
  5,10-Methenyltetrahydrofolate => 5,10-Methylenetetrahydrofolate. 5,10-Methylenetetrahydrofolate + NADP+ <=> 5,10-Methenyltetrahydrofolate + NADPH (R01220, EC 1.5.1.5). Catalysed by methylenetetrahydrofolate dehydrogenase (NADP+) / methenyltetrahydrofolate cyclohydrolase: folD.
  5,10-Methylenetetrahydrofolate => 5-Methyltetrahydrofolate. 5-Methyltetrahydrofolate + NAD+ <=> 5,10-Methylenetetrahydrofolate + NADH + H+ (R07168, EC 1.5.1.54). Catalysed by methylenetetrahydrofolate reductase (NADH): metF (RBI_I00118).
  Oxaloacetate => Phosphoenolpyruvate. ATP + Oxaloacetate <=> ADP + Phosphoenolpyruvate + CO2 (R00341, EC 4.1.1.49). Catalysed by phosphoenolpyruvate carboxykinase (ATP): pckA (RBI_II00479).
  D-Ribose 5-phosphate <=> 5-Phospho-alpha-D-ribose 1-diphosphate. ATP + D-Ribose 5-phosphate <=> AMP + 5-Phospho-alpha-D-ribose 1-diphosphate (R01049, EC 2.7.6.1). Catalysed by ribose-phosphate pyrophosphokinase: prs (RBI_I01137).
  alpha-D-Glucose 6-phosphate <=> beta-D-Fructose 6-phosphate (R02740, EC 5.3.1.9). Catalysed by glucose-6-phosphate isomerase: pgi.
  L-Serine => Ammonia + Pyruvate. L-Serine <=> Pyruvate + Ammonia (R00220, EC 4.3.1.19). Catalysed by threonine dehydratase: ilvA (RBI_I01661).

[Modules complete in this genome]
  Serine biosynthesis, glycerate-3P => serine (M00020)
  Cysteine biosynthesis, serine => cysteine (M00021)
  Citrate cycle, first carbon oxidation, oxaloacetate => 2-oxoglutarate (M00010)
  Glycolysis, core module involving three-carbon compounds (M00002)
  PRPP biosynthesis, ribose-5P => PRPP (M00005)
  Glycolysis (Embden-Meyerhof pathway), glucose => pyruvate (M00001)
  Phosphate acetyltransferase-acetate kinase pathway, acetyl-CoA => acetate (M00579)
  Pyruvate oxidation, pyruvate => acetyl-CoA (M00307)
